Tyrosine, Tryptophan, and Phenylalanine Metabolism in an organism or community that the file does not name
Subsystem of SRR9219833.asm1 (Gibbons-Lab/2021_microbiome_course_data), a genome-scale metabolic model of an organism or community that the file does not name. It holds 20 reactions and 25 genes.
The model file names no subsystems; reactions are grouped by the subsystem or pathway that their identifiers have in BiGG, VMH, KEGG or MetaCyc, so a group may be only a fragment of its pathway.

1. 3-deoxy-D-arabino-heptulosonate 7-phosphate synthetase, EC 2.5.1.54
   D-Erythrose 4-phosphate + H2O + Phosphoenolpyruvate => 2-Dehydro-3-deoxy-D-arabino-heptonate 7-phosphate + Phosphate  (cytosol)
   Genes: k141_39_306 or k141_39_307
   Rhea 14717, 14718; KEGG R01826; MetaNetX MNXR97218

2. 3-dehydroquinate synthase, EC 4.2.3.4
   2-Dehydro-3-deoxy-D-arabino-heptonate 7-phosphate => 3-Dehydroquinate + Phosphate  (cytosol)
   Genes: k141_16_272
   Rhea 21968, 21969; KEGG R03083; MetaNetX MNXR97447

3. 3-dehydroquinate dehydratase, irreversible, EC 4.2.1.10
   3-Dehydroquinate => 3-Dehydroshikimate + H2O  (cytosol)
   Genes: k141_16_272 or k141_16_273 or k141_43_43
   Rhea 21096, 21097; KEGG R03084; MetaNetX MNXR97449

4. Shikimate dehydrogenase, EC 1.1.1.25, 1.1.1.282
   3-Dehydroshikimate + H+ + NADPH <=> NADP+ + Shikimate  (cytosol)
   Genes: k141_16_272 or k141_16_405
   Rhea 17737, 17738; KEGG R02413; MetaNetX MNXR104378

5. Shikimate kinase, EC 2.7.1.71
   ATP + Shikimate => ADP + H+ + Shikimate 5-phosphate  (cytosol)
   Genes: k141_16_272
   Rhea 13121, 13122; KEGG R02412; MetaNetX MNXR104379

6. 3-phosphoshikimate 1-carboxyvinyltransferase, EC 2.5.1.19
   Phosphoenolpyruvate + Shikimate 5-phosphate <=> 5-O-(1-Carboxyvinyl)-3-phosphoshikimate + Phosphate  (cytosol)
   Genes: k141_16_248 or k141_16_272 or k141_30_96
   Rhea 21256, 21257; KEGG R03460; MetaNetX MNXR103226

7. Chorismate synthase, EC 4.2.3.5
   5-O-(1-Carboxyvinyl)-3-phosphoshikimate => Chorismate + Phosphate  (cytosol)
   Genes: k141_16_271
   Rhea 21020, 21021; KEGG R01714; MetaNetX MNXR96709

8. Anthranilate synthase, EC 4.1.3.27
   Chorismate + L-Glutamine => Anthranilate + L-Glutamate + H+ + Pyruvate  (cytosol)
   Genes: k141_16_463 or k141_39_51 or (k141_16_463 and k141_30_54) or (k141_16_463 and k141_39_51)
   Rhea 21732, 21733; KEGG R00986; MetaNetX MNXR95843

9. Anthranilate phosphoribosyltransferase, EC 2.4.2.18
   Anthranilate + 5-Phospho-alpha-D-ribose 1-diphosphate => Diphosphate + N-(5-Phospho-D-ribosyl)anthranilate  (cytosol)
   Genes: k141_16_463 or k141_30_54 or k141_39_51
   Rhea 11768, 11769; KEGG R01073; MetaNetX MNXR95842

10. Phosphoribosylanthranilate isomerase (irreversible), EC 5.3.1.24
   N-(5-Phospho-D-ribosyl)anthranilate => 1-(2-Carboxyphenylamino)-1-deoxy-D-ribulose 5-phosphate  (cytosol)
   Genes: k141_16_57 or k141_30_157
   Rhea 21540, 21541; KEGG R03509; MetaNetX MNXR103156

11. Indole-3-glycerol-phosphate synthase, EC 4.1.1.48
   1-(2-Carboxyphenylamino)-1-deoxy-D-ribulose 5-phosphate + H+ => C'-(3-Indolyl)-glycerol 3-phosphate + CO2 + H2O  (cytosol)
   Genes: k141_16_462 or k141_39_51
   Rhea 23476, 23477; KEGG R03508; MetaNetX MNXR100814

12. Tryptophan synthase (indoleglycerol phosphate), EC 4.2.1.20
   C'-(3-Indolyl)-glycerol 3-phosphate + L-Serine => Glyceraldehyde 3-phosphate + H2O + L-Tryptophan  (cytosol)
   Genes: k141_16_461 or k141_16_462 or (k141_16_461 and k141_16_462)
   Rhea 10532, 10533; KEGG R02722; MetaNetX MNXR104343

13. Tryptophan synthase (indoleglycerol phosphate), EC 4.1.2.8, 4.2.1.20
   C'-(3-Indolyl)-glycerol 3-phosphate => Glyceraldehyde 3-phosphate + Indole  (cytosol)
   Genes: k141_16_461 or k141_16_462 or (k141_16_461 and k141_16_462)
   Rhea 14081, 14082; KEGG R02340; MetaNetX MNXR99889

14. Tryptophan synthase (indole), EC 4.2.1.122, 4.2.1.20
   Indole + L-Serine => H2O + L-Tryptophan  (cytosol)
   Genes: k141_16_462 or (k141_16_461 and k141_16_462)
   Rhea 26434, 26435; KEGG R00674; MetaNetX MNXR104946

15. Phenylalanine transaminase, EC 2.6.1.1, 2.6.1.5, 2.6.1.57, 2.6.1.9
   2-Oxoglutarate + L-Phenylalanine <=> L-Glutamate + Phenylpyruvate  (cytosol)
   Genes: k141_13_19 or k141_16_39 or k141_16_412 or k141_30_161 or k141_37_8 or k141_39_229 or k141_39_279
   Rhea 25152, 25153; KEGG R00694; MetaNetX MNXR126234

16. Tyrosine transaminase, EC 2.6.1.1, 2.6.1.5, 2.6.1.57, 2.6.1.9
   2-Oxoglutarate + L-Tyrosine <=> 3-(4-Hydroxyphenyl)pyruvate + L-Glutamate  (cytosol)
   Genes: k141_13_19 or k141_16_39 or k141_16_412 or k141_30_161 or k141_37_8 or k141_39_229 or k141_39_279
   Rhea 15093, 15094; KEGG R00734; MetaNetX MNXR105000

17. Tyrosine transaminase  irreversible, EC 2.6.1.1, 2.6.1.5, 2.6.1.57, 2.6.1.9
   3-(4-Hydroxyphenyl)pyruvate + L-Glutamate => 2-Oxoglutarate + L-Tyrosine  (cytosol)
   Genes: k141_39_279
   Rhea 15093, 15094; KEGG R00734; MetaNetX MNXR105000

18. Chorismate mutase, EC 5.4.99.5
   Chorismate => Prephenate  (cytosol)
   Genes: k141_43_58
   Rhea 13897, 13898; KEGG R01715; MetaNetX MNXR96708

19. Prephenate dehydrogenase, EC 1.3.1.12
   NAD+ + Prephenate => 3-(4-Hydroxyphenyl)pyruvate + CO2 + NADH  (cytosol)
   Genes: k141_30_96 or k141_43_58
   Rhea 13869, 13870; KEGG R01728; MetaNetX MNXR103121

20. Prephenate dehydratase, EC 4.2.1.51, 4.2.1.91
   H+ + Prephenate => CO2 + H2O + Phenylpyruvate  (cytosol)
   Genes: k141_30_97
   Rhea 21648, 21649; KEGG R01373; MetaNetX MNXR126086

Genes: k141_16_463, k141_30_54, k141_39_51, k141_43_58, k141_16_271, k141_39_306, k141_39_307, k141_16_272, k141_16_273, k141_43_43, k141_16_462, k141_13_19, k141_16_39, k141_16_412, k141_30_161, k141_37_8, k141_39_229, k141_39_279, k141_30_96, k141_30_97, k141_16_57, k141_30_157, k141_16_248, k141_16_405, k141_16_461